Pathway: Glyoxylate and dicarboxylate metabolism - Salmonella enterica subsp. enterica serovar Pullorum
KEGG pathway seep00630
Organism: Salmonella enterica subsp. enterica serovar Pullorum (Prokaryotes > Bacteria > Enterobacteria > Salmonella)
The steps and any description are KEGG's general ones. This genome's genes are matched to them by orthology.
Class: Metabolism > Carbohydrate metabolism

Glyoxylate cycle (module M00012, complete in this genome):
(1) Acetyl-CoA + Oxaloacetate <=> Citrate. Citrate + CoA <=> Acetyl-CoA + H2O + Oxaloacetate (R00351, EC 2.3.3.1, 2.3.3.5). Catalysed by citrate synthase: gltA (I137_10200); 2-methylcitrate synthase: I137_11850.
(2) Citrate <=> cis-Aconitate. Citrate <=> cis-Aconitate + H2O (R01325, EC 4.2.1.3). Catalysed by aconitate hydratase A / 2-methylisocitrate dehydratase: I137_06875.
(3) cis-Aconitate <=> Isocitrate. Isocitrate <=> cis-Aconitate + H2O (R01900, EC 4.2.1.3). Catalysed by aconitate hydratase A / 2-methylisocitrate dehydratase: I137_06875.
(4) Isocitrate => Glyoxylate. Isocitrate <=> Succinate + Glyoxylate (R00479, EC 4.1.3.1). Catalysed by isocitrate/methylisocitrate lyase: I137_20055.
(5) Acetyl-CoA + Glyoxylate <=> (S)-Malate. (S)-Malate + CoA <=> Acetyl-CoA + H2O + Glyoxylate (R00472, EC 2.3.3.9). Catalysed by malate synthase: I137_20050.
(6) (S)-Malate <=> Oxaloacetate. (S)-Malate + NAD+ <=> Oxaloacetate + NADH + H+ (R00342, EC 1.1.1.37). Catalysed by malate dehydrogenase: I137_16085.

Further reactions:
* Acetyl-CoA => Acetoacetyl-CoA. 2 Acetyl-CoA <=> CoA + Acetoacetyl-CoA (R00238, EC 2.3.1.9). Catalysed by acetyl-CoA C-acetyltransferase: I137_14390.
* 2-Phosphoglycolate => Glycolate. 2-Phosphoglycolate + H2O <=> Glycolate + Orthophosphate (R01334, EC 3.1.3.18). Catalysed by phosphoglycolate phosphatase: I137_19590.
* Hydrogen peroxide => Oxygen. 2 Hydrogen peroxide <=> Oxygen + 2 H2O (R00009, EC 1.11.1.6). Catalysed by catalase: katE (I137_05215).
* Glycine => L-Serine. 5,10-Methylenetetrahydrofolate + Glycine + H2O <=> Tetrahydrofolate + L-Serine (R00945, EC 2.1.2.1). Catalysed by glycine hydroxymethyltransferase: glyA (I137_01465), glyA (I137_17085).
* Hydroxypyruvate => D-Glycerate. D-Glycerate + NAD+ <=> Hydroxypyruvate + NADH + H+ (R01388, EC 1.1.1.81). Catalysed by glyoxylate/hydroxypyruvate/2-ketogluconate reductase: I137_18815; glyoxylate/hydroxypyruvate reductase: ghrA (I137_04270).
* Hydroxypyruvate => D-Glycerate. D-Glycerate + NADP+ <=> Hydroxypyruvate + NADPH + H+ (R01392, EC 1.1.1.79, 1.1.1.81). Catalysed by glyoxylate/hydroxypyruvate/2-ketogluconate reductase: I137_18815; glyoxylate/hydroxypyruvate reductase: ghrA.
* Glycine => Ammonia. Glycine + Tetrahydrofolate + NAD+ <=> 5,10-Methylenetetrahydrofolate + Ammonia + CO2 + NADH + H+ (R01221, EC 1.4.1.27). Catalysed by glycine cleavage system P protein (glycine dehydrogenase): I137_14580; dihydrolipoyl dehydrogenase: I137_00740; glycine cleavage system T protein (aminomethyltransferase): gcvT (I137_14590); glycine cleavage system H protein: I137_14585.
* Glyoxylate => 2-Hydroxy-3-oxopropanoate. 2 Glyoxylate <=> 2-Hydroxy-3-oxopropanoate + CO2 (R00013, EC 4.1.1.47). Catalysed by tartronate-semialdehyde synthase: I137_11130.
* Formate <=> CO2. Formate + NAD+ <=> H+ + CO2 + NADH (R00519, EC 1.17.1.9). Catalysed by formate dehydrogenase major subunit: I137_17445, I137_17450; formate dehydrogenase iron-sulfur subunit: I137_17455; formate dehydrogenase subunit gamma: I137_17460.
* Glycolate <=> Glyoxylate. Glycolate + NADP+ <=> Glyoxylate + NADPH + H+ (R00465, EC 1.1.1.79). Catalysed by glyoxylate/hydroxypyruvate/2-ketogluconate reductase: I137_18815; glyoxylate/hydroxypyruvate reductase: ghrA.
* L-Glutamate => L-Glutamine. ATP + L-Glutamate + Ammonia <=> ADP + Orthophosphate + L-Glutamine (R00253, EC 6.3.1.2). Catalysed by glutamine synthetase: glnA (I137_17600).
* Hydroxypyruvate <=> 2-Hydroxy-3-oxopropanoate (R01394, EC 5.3.1.22). Catalysed by hydroxypyruvate isomerase: I137_11125.
* D-Glycerate <=> 2-Hydroxy-3-oxopropanoate. D-Glycerate + NAD+ <=> 2-Hydroxy-3-oxopropanoate + NADH + H+ (R01745, EC 1.1.1.60). Catalysed by 2-hydroxy-3-oxopropionate reductase: I137_11120.
* D-Glycerate <=> 2-Hydroxy-3-oxopropanoate. D-Glycerate + NADP+ <=> 2-Hydroxy-3-oxopropanoate + NADPH + H+ (R01747, EC 1.1.1.60). Catalysed by 2-hydroxy-3-oxopropionate reductase: I137_11120.
* D-Glycerate => 2-Phospho-D-glycerate. D-Glycerate + ATP <=> 2-Phospho-D-glycerate + ADP (R08572, EC 2.7.1.165). Catalysed by glycerate 2-kinase: I137_01750, I137_11100, I137_14115, I137_15550.
* Acetate => Acetyl-CoA. ATP + Acetate + CoA <=> AMP + Diphosphate + Acetyl-CoA (R00235, EC 6.2.1.1). Catalysed by acetyl-CoA synthetase: I137_20430.
* (R,R)-Tartaric acid <=> Oxaloacetate. (R,R)-Tartaric acid <=> Oxaloacetate + H2O (R00339, EC 4.2.1.32). Catalysed by L(+)-tartrate dehydratase alpha subunit: I137_16065; L(+)-tartrate dehydratase beta subunit: I137_16060.
* 4-Hydroxy-2-oxoglutarate <=> Pyruvate + Glyoxylate (R00470, EC 4.1.3.42). Catalysed by 2-dehydro-3-deoxyphosphogluconate aldolase / (4S)-4-hydroxy-2-oxoglutarate aldolase: I137_08020.
* N-Formylderivatives => Formate. 10-Formyltetrahydrofolate + H2O <=> Formate + Tetrahydrofolate (R00944, EC 3.5.1.10). Catalysed by formyltetrahydrofolate deformylase: I137_07095.
* Ethylene glycol <=> Glycolaldehyde. Ethylene glycol + NAD+ <=> Glycolaldehyde + NADH + H+ (R01781, EC 1.1.1.77). Catalysed by lactaldehyde reductase: I137_14175.

Modules complete in this genome:
* Glyoxylate cycle (M00012)
* Glycine cleavage system (M00621)
